A KEGG organism pathway
Organism: Desulfosudis oleivorans (Prokaryotes > Bacteria > Thermodesulfobacteriota > Desulfosudis)
The steps and any description are KEGG's general ones. This genome's genes are matched to them by orthology.

[Reactions]
Hydroxylamine => Nitrite. Hydroxylamine + H2O + 4 Ferricytochrome c <=> Nitrite + 4 Ferrocytochrome c + 5 H+ (R10164, EC 1.7.2.6). Catalysed by hydroxylamine dehydrogenase: Dole_1634.

This pathway is Nitrogen cycle - Desulfosudis oleivorans.
KEGG pathway dol01310
Class: Pathway map
